AGORA2 Eubacterium siraeum DSM 15702: Urea cycle
Organism: Eubacterium siraeum DSM 15702
6 reactions and 6 genes.

reaction | equation | compartment | EC | gene rule | PMID
ACGS: N-acetylglutamate synthase | Acetyl-CoA + L-glutamate → N-acetyl-L-glutamate(2-) + CoA + H+ | cytosol | 2.3.1.1 | 428128.7.256.peg or 428128.7.287_19_1.peg or 428128.7.287_19_1.peg | -
ACODAr: Acetylornithine deacetylase, reversible | N(2)-acetyl-L-ornithine + H2O ⇌ Acetate + Ornithine | cytosol | 3.5.1.14, 3.5.1.16 | 428128.7.289_8.peg | -
OCBT: ornithine carbamoyltransferase | Carbamoyl phosphate + Ornithine ⇌ L-citrulline + H+ + phosphate | cytosol | 2.1.3.3 | 428128.7.290_21.peg | -
AGPR: N-acetyl-g-glutamyl-phosphate reductase | 2-acetamido-5-oxopentanoate + NADP+ + phosphate ⇌ N-acetyl-L-gamma-glutamyl phosphate(3-) + H+ + NADPH | cytosol | 1.2.1.38 | 428128.7.288_5.peg | -
G5SADs: L-Glutamate 5-Semialdehyde Dehydratase (Spontaneous) | L-Glutamate 5-semialdehyde → 1-Pyrroline-5-carboxylate + H2O + H+ | cytosol | - | - | -
SPMS: Spermidine Synthase | S-Adenosylmethioninamine + Putrescine → 5-Methylthioadenosine + H+ + Spermidine | cytosol | 2.5.1.16 | 428128.7.peg.701 | -